AGORA2 Escherichia coli DEC3A: Glycerophospholipid metabolism (part 2 of 2)
Organism: Escherichia coli DEC3A
205 reactions and 75 genes.

104. anteisoheptadecanoyl-phosphatidylserine decarboxylase (PSDAI17), EC 4.1.1.65
   H+ + Phosphatidylserine (14-methyl-hexadecanoyl, anteiso-C17) -> CO2 + Phosphatidylethanolamine (14-methyl-hexadecanoyl, anteiso-C17)  (cytosol)
   Genes: BD49_RS02080
   MetaNetX MNXR28690

105. isotetradecanoyl-glycerol-3-phosphate O-acyltransferase (G3PATI14), EC 2.3.1.15
   Glycerol 3-phosphate + H+ + fa1coa,Iso-C14:0 CoA Isotetradecanoyl-CoA -> 1-isotetradecanoyl-sn-glycerol 3-phosphate (12-methyl-tridecanoyl, iso-C14) + CoA  (cytosol)
   Genes: (BD49_RS02690 or WP_001272796.1) or (BD49_RS07370 and BD49_RS18285)
   MetaNetX MNXR28664

106. isotetradecanoyl-1-acylglycerol-3-phosphate O-acyltransferase (ACOAAGPATI14), EC 2.3.1.51
   1-isotetradecanoyl-sn-glycerol 3-phosphate (12-methyl-tridecanoyl, iso-C14) + fa1coa,Iso-C14:0 CoA Isotetradecanoyl-CoA -> CoA + H+ + 1,2-diisotetradecanoyl-sn-glycerol 3-phosphate (12-methyl-tridecanoyl, iso-C14)  (cytosol)
   Genes: WP_001302735.1 or BD49_RS07555 or WP_000965712.1
   MetaNetX MNXR28673

107. isotetradecanoyl-phosphatidate cytidylyltransferase (DASYNI14), EC 2.7.7.41
   CTP + H+ + 1,2-diisotetradecanoyl-sn-glycerol 3-phosphate (12-methyl-tridecanoyl, iso-C14) -> CDP-1,2-diisotetradecanoylglycerol (12-methyl-tridecanoyl, iso-C14) + Diphosphate  (cytosol)
   Genes: BD49_RS00155 or WP_000922446.1 or WP_000890958.1 or BD49_RS17620
   MetaNetX MNXR80503

108. isotetradecanoyl-CDPdiacylglycerolsn-glycerol-3-phosphate 3-phosphatidyltransferase (PGSAI14), EC 2.7.8.5
   CDP-1,2-diisotetradecanoylglycerol (12-methyl-tridecanoyl, iso-C14) + Glycerol 3-phosphate -> CMP + H+ + Phosphatidylglycerophosphate (12-methyltridecanoyl, iso-C14)  (cytosol)
   Genes: BD49_RS13475 or WP_001160187.1 or BD49_RS17625
   MetaNetX MNXR28718

109. isotetradecanoyl-Phosphatidylglycerophosphate phosphohydrolase (PGPPI14), EC 3.1.3.27
   H2O + Phosphatidylglycerophosphate (12-methyltridecanoyl, iso-C14) -> Phosphatidylglycerol (12-methyltridecanoyl, iso-C14) + phosphate  (cytosol)
   Genes: (WP_000154043.1 or BD49_RS22975) or (WP_001256538.1 or BD49_RS15515)
   MetaNetX MNXR28724

110. isotetradecanoyl-CDPdiacylglycerol-serine O-phosphatidyltransferase (PSSAI14), EC 2.7.8.8
   CDP-1,2-diisotetradecanoylglycerol (12-methyl-tridecanoyl, iso-C14) + L-serine -> CMP + H+ + Phosphatidylserine (12-methyl-tridecanoyl, iso-C14)  (cytosol)
   Genes: BD49_RS09490
   MetaNetX MNXR28685

111. isotetradecanoyl-phosphatidylserine decarboxylase (PSDI14), EC 4.1.1.65
   H+ + Phosphatidylserine (12-methyl-tridecanoyl, iso-C14) -> CO2 + Phosphatidylethanolamine (12-methyl-tridecanoyl, iso-C14)  (cytosol)
   Genes: BD49_RS02080
   MetaNetX MNXR28691

112. isopentadecanoyl-glycerol-3-phosphate O-acyltransferase (G3PATI15), EC 2.3.1.15
   Glycerol 3-phosphate + H+ + fa3coa,Iso-C15:0 CoA Isopentadecanoyl-CoA -> 1-isopentadecanoyl-sn-glycerol 3-phosphate (13-methyl-tetradecanoyl, iso-C15) + CoA  (cytosol)
   Genes: (BD49_RS02690 or WP_001272796.1) or (BD49_RS07370 and BD49_RS18285)
   MetaNetX MNXR28665

113. isopentadecanoyl-1-acylglycerol-3-phosphate O-acyltransferase (ACOAAGPATI15), EC 2.3.1.51
   1-isopentadecanoyl-sn-glycerol 3-phosphate (13-methyl-tetradecanoyl, iso-C15) + fa3coa,Iso-C15:0 CoA Isopentadecanoyl-CoA -> CoA + H+ + 1,2-diisopentadecanoyl-sn-glycerol 3-phosphate (13-methyl-tetradecanoyl, iso-C15)  (cytosol)
   Genes: WP_000965712.1 or BD49_RS07555 or WP_001302735.1
   MetaNetX MNXR28674

114. isopentadecanoyl-phosphatidate cytidylyltransferase (DASYNI15), EC 2.7.7.41
   CTP + H+ + 1,2-diisopentadecanoyl-sn-glycerol 3-phosphate (13-methyl-tetradecanoyl, iso-C15) -> CDP-1,2-diisopentadecanoylglycerol (13-methyl-tetradecanoyl, iso-C15) + Diphosphate  (cytosol)
   Genes: BD49_RS00155 or WP_000922446.1 or WP_000890958.1 or BD49_RS17620
   MetaNetX MNXR80504

115. isopentadecanoyl-CDPdiacylglycerolsn-glycerol-3-phosphate 3-phosphatidyltransferase (PGSAI15), EC 2.7.8.5
   CDP-1,2-diisopentadecanoylglycerol (13-methyl-tetradecanoyl, iso-C15) + Glycerol 3-phosphate -> CMP + H+ + Phosphatidylglycerophosphate (13-methyltetradecanoyl, iso-C15)  (cytosol)
   Genes: BD49_RS17625 or WP_001160187.1 or BD49_RS13475
   MetaNetX MNXR28719

116. isopentadecanoyl-Phosphatidylglycerophosphate phosphohydrolase (PGPPI15), EC 3.1.3.27
   H2O + Phosphatidylglycerophosphate (13-methyltetradecanoyl, iso-C15) -> Phosphatidylglycerol (13-methyltetradecanoyl, iso-C15) + phosphate  (cytosol)
   Genes: (WP_000154043.1 or BD49_RS22975) or (WP_001256538.1 or BD49_RS15515)
   MetaNetX MNXR28725

117. isopentadecanoyl-CDPdiacylglycerol-serine O-phosphatidyltransferase (PSSAI15), EC 2.7.8.8
   CDP-1,2-diisopentadecanoylglycerol (13-methyl-tetradecanoyl, iso-C15) + L-serine -> CMP + H+ + Phosphatidylserine (13-methyl-tetradecanoyl, iso-C15)  (cytosol)
   Genes: BD49_RS09490
   MetaNetX MNXR28686

118. isopentadecanoyl-phosphatidylserine decarboxylase (PSDI15), EC 4.1.1.65
   H+ + Phosphatidylserine (13-methyl-tetradecanoyl, iso-C15) -> CO2 + Phosphatidylethanolamine (13-methyl-tetradecanoyl, iso-C15)  (cytosol)
   Genes: BD49_RS02080
   MetaNetX MNXR28692

119. isohexadecanoyl-glycerol-3-phosphate O-acyltransferase (G3PATI16), EC 2.3.1.15
   Glycerol 3-phosphate + H+ + fa6coa,Iso-C16:0 CoA Isohexadecanoyl-CoA -> 1-isohexadecanoyl-sn-glycerol 3-phosphate (14-methyl-pentadecanoyl, iso-C16) + CoA  (cytosol)
   Genes: (BD49_RS02690 or WP_001272796.1) or (BD49_RS18285 and BD49_RS07370)
   MetaNetX MNXR28667

120. isohexadecanoyl-1-acylglycerol-3-phosphate O-acyltransferase (ACOAAGPATI16), EC 2.3.1.51
   1-isohexadecanoyl-sn-glycerol 3-phosphate (14-methyl-pentadecanoyl, iso-C16) + fa6coa,Iso-C16:0 CoA Isohexadecanoyl-CoA -> CoA + H+ + 1,2-diisohexadecanoyl-sn-glycerol 3-phosphate (14-methyl-pentadecanoyl, iso-C16)  (cytosol)
   Genes: BD49_RS07555 or WP_000965712.1 or WP_001302735.1
   MetaNetX MNXR28676

121. isohexadecanoyl-phosphatidate cytidylyltransferase (DASYNI16), EC 2.7.7.41
   CTP + H+ + 1,2-diisohexadecanoyl-sn-glycerol 3-phosphate (14-methyl-pentadecanoyl, iso-C16) -> CDP-1,2-diisohexadecanoylglycerol (14-methyl-pentadecanoyl, iso-C16) + Diphosphate  (cytosol)
   Genes: BD49_RS00155 or WP_000922446.1 or WP_000890958.1 or BD49_RS17620
   MetaNetX MNXR80506

122. isohexadecanoyl-CDPdiacylglycerolsn-glycerol-3-phosphate 3-phosphatidyltransferase (PGSAI16), EC 2.7.8.5
   CDP-1,2-diisohexadecanoylglycerol (14-methyl-pentadecanoyl, iso-C16) + Glycerol 3-phosphate -> CMP + H+ + Phosphatidylglycerophosphate (14-methylpentadecanoyl, iso-C16)  (cytosol)
   Genes: WP_001160187.1 or BD49_RS17625 or BD49_RS13475
   MetaNetX MNXR28721

123. isohexadecanoyl-Phosphatidylglycerophosphate phosphohydrolase (PGPPI16), EC 3.1.3.27
   H2O + Phosphatidylglycerophosphate (14-methylpentadecanoyl, iso-C16) -> Phosphatidylglycerol (14-methylpentadecanoyl, iso-C16) + phosphate  (cytosol)
   Genes: (BD49_RS22975 or WP_000154043.1) or (WP_001256538.1 or BD49_RS15515)
   MetaNetX MNXR28727

124. isohexadecanoyl-CDPdiacylglycerol-serine O-phosphatidyltransferase (PSSAI16), EC 2.7.8.8
   CDP-1,2-diisohexadecanoylglycerol (14-methyl-pentadecanoyl, iso-C16) + L-serine -> CMP + H+ + Phosphatidylserine (14-methyl-pentadecanoyl, iso-C16)  (cytosol)
   Genes: BD49_RS09490
   MetaNetX MNXR28688

125. isohexadecanoyl-phosphatidylserine decarboxylase (PSDI16), EC 4.1.1.65
   H+ + Phosphatidylserine (14-methyl-pentadecanoyl, iso-C16) -> CO2 + Phosphatidylethanolamine (14-methyl-pentadecanoyl, iso-C16)  (cytosol)
   Genes: BD49_RS02080
   MetaNetX MNXR28694

126. isoheptadecanoyl-glycerol-3-phosphate O-acyltransferase (G3PATI17), EC 2.3.1.15
   Glycerol 3-phosphate + fa11coa, Iso-C17:0 CoA Isoheptadecanoyl-CoA -> 1-isoheptadecanoyl-sn-glycerol 3-phosphate (15-methyl-hexadecanoyl, iso-C17) + CoA  (cytosol)
   Genes: (WP_001272796.1 or BD49_RS02690) or (BD49_RS07370 and BD49_RS18285)
   MetaNetX MNXR28662

127. isoheptadecanoyl-1-acylglycerol-3-phosphate O-acyltransferase (ACOAAGPATI17), EC 2.3.1.51
   1-isoheptadecanoyl-sn-glycerol 3-phosphate (15-methyl-hexadecanoyl, iso-C17) + fa11coa, Iso-C17:0 CoA Isoheptadecanoyl-CoA -> CoA + 1,2-diisoheptadecanoyl-sn-glycerol 3-phosphate (15-methyl-hexadecanoyl, iso-C17)  (cytosol)
   Genes: BD49_RS07555 or WP_000965712.1 or WP_001302735.1
   MetaNetX MNXR28672

128. isoheptadecanoyl-phosphatidate cytidylyltransferase (DASYNI17), EC 2.7.7.41
   CTP + H+ + 1,2-diisoheptadecanoyl-sn-glycerol 3-phosphate (15-methyl-hexadecanoyl, iso-C17) -> CDP-1,2-diisoheptadecanoylglycerol (15-methyl-hexadecanoyl, iso-C17) + Diphosphate  (cytosol)
   Genes: BD49_RS17620 or WP_000890958.1 or WP_000922446.1 or BD49_RS00155
   MetaNetX MNXR80501

129. isoheptadecanoyl-CDPdiacylglycerolsn-glycerol-3-phosphate 3-phosphatidyltransferase (PGSAI17), EC 2.7.8.5
   CDP-1,2-diisoheptadecanoylglycerol (15-methyl-hexadecanoyl, iso-C17) + Glycerol 3-phosphate -> CMP + H+ + Phosphatidylglycerophosphate (15-methyl-hexadecanoyl, iso-C17)  (cytosol)
   Genes: BD49_RS13475 or WP_001160187.1 or BD49_RS17625
   MetaNetX MNXR28716

130. isoheptadecanoyl-Phosphatidylglycerophosphate phosphohydrolase (PGPPI17), EC 3.1.3.27
   H2O + Phosphatidylglycerophosphate (15-methyl-hexadecanoyl, iso-C17) -> Phosphatidylglycerol (15-methyl-hexadecanoyl, iso-C17) + phosphate  (cytosol)
   Genes: (BD49_RS22975 or WP_000154043.1) or (BD49_RS15515 or WP_001256538.1)
   MetaNetX MNXR28722

131. isoheptadecanoyl-CDPdiacylglycerol-serine O-phosphatidyltransferase (PSSAI17), EC 2.7.8.8
   CDP-1,2-diisoheptadecanoylglycerol (15-methyl-hexadecanoyl, iso-C17) + L-serine -> CMP + H+ + Phosphatidylserine (15-methyl-hexadecanoyl, iso-C17)  (cytosol)
   Genes: BD49_RS09490
   MetaNetX MNXR28683

132. isoheptadecanoyl-phosphatidylserine decarboxylase (PSDI17), EC 4.1.1.65
   H+ + Phosphatidylserine (15-methyl-hexadecanoyl, iso-C17) -> CO2 + Phosphatidylethanolamine (15-methyl-hexadecanoyl, iso-C17)  (cytosol)
   Genes: BD49_RS02080
   MetaNetX MNXR28689

133. Glycerol-3-Phosphate Dehydrogenase (NAD) (G3PD1), EC 1.1.1.94
   Glycerol 3-phosphate + NAD+ <-> Dihydroxyacetone phosphate + H+ + NADH  (cytosol)
   Genes: BD49_RS04400 or BD49_RS04400
   MetaNetX MNXR2438

134. Alkaline Phosphatase (ALKP), EC 3.1.3.1
   Dihydroxyacetone phosphate + H2O -> glycerone + phosphate  (cytosol)
   Genes: WP_000114286.1 or WP_000985542.1
   MetaNetX MNXR662

135. Acyl-CoA:glycerone-phosphate O-acyltransferase (GPOAT)
   Acyl coenzyme A + Dihydroxyacetone phosphate <-> 1-acylglycerone 3-phosphate(2-) + CoA + H+  (cytosol)
   Genes: BD49_RS02870 or WP_001122786.1

136. glycerol-3-phosphate dehydrogenase (NADP) (G3PD2), EC 1.1.1.94
   Glycerol 3-phosphate + NADP+ -> Dihydroxyacetone phosphate + H+ + NADPH  (cytosol)
   Genes: BD49_RS04400 or BD49_RS04400
   Rhea 11099; KEGG R00844; MetaNetX MNXR99877

137. glycerol-3-phosphate dehydrogenase (ubiquinone-8) (G3PD5), EC 1.1.99.5
   Glycerol 3-phosphate + Ubiquinone-8 -> Dihydroxyacetone phosphate + Ubiquinol-8  (cytosol)
   Genes: WP_000448121.1
   MetaNetX MNXR69074

138. glycerol-3-phosphate dehydrogenase (menaquinone-8) (G3PD6), EC 1.1.99.5
   Glycerol 3-phosphate + Menaquinone 8 -> Dihydroxyacetone phosphate + Menaquinol 8  (cytosol)
   Genes: BD49_RS05485 or ((WP_001209872.1 or BD49_RS11105) and (BD49_RS11110 or WP_000857257.1))
   MetaNetX MNXR26706

139. glycerol-3-phosphate dehydrogenase (demethylmenaquinone-8) (G3PD7), EC 1.1.99.5
   2-Demethylmenaquinone 8 + Glycerol 3-phosphate -> 2-Demethylmenaquinol 8 + Dihydroxyacetone phosphate  (cytosol)
   Genes: BD49_RS05485 or ((BD49_RS11110 or WP_000857257.1) and (BD49_RS11105 or WP_001209872.1))
   MetaNetX MNXR69075

140. glycerol 3 phosphate dehydrogenase FAD irreversible (G3PD8i)
   FAD + Glycerol 3-phosphate -> Dihydroxyacetone phosphate + FADH2  (cytosol)
   Genes: (BD49_RS11105 or WP_001209872.1) or BD49_RS05485 or (BD49_RS11110 or WP_000857257.1) or WP_000448121.1

141. Glycerol:NADP+ Oxidoreductase (r0245), EC 1.1.1.72
   Glycerol + NADP+ <-> D-Glyceraldehyde + H+ + NADPH  (cytosol)
   Genes: WP_001186359.1

142. Phosphatidylserine syntase (n-C14:0) (PSSA140), EC 2.7.8.8
   CDP-1,2-ditetradecanoylglycerol + L-serine -> CMP + H+ + phosphatidylserine (ditetradecanoyl, n-C14:0)  (cytosol)
   Genes: BD49_RS09490
   MetaNetX MNXR69813

143. Phosphatidylserine decarboxylase (n-C14:0) (PSD140), EC 4.1.1.65
   H+ + phosphatidylserine (ditetradecanoyl, n-C14:0) -> CO2 + phosphatidylethanolamine (ditetradecanoyl, n-C14:0)  (cytosol)
   Genes: BD49_RS02080
   MetaNetX MNXR69802

144. N-Acyl-L-amino-acid amidohydrolase (ALAAH)
   N-Acyl-L-amino acid + H2O <-> R total + H+ + L-2-Amino acid  (cytosol)
   Genes: WP_001277793.1

145. 6-carboxyhexanoate-CoA ligase (CHCOAL), EC 6.2.1.14
   ATP + CoA + Pimelate -> AMP + Pimeloyl-CoA + Diphosphate  (cytosol)
   MetaNetX MNXR1141

146. diacylglycerol kinase (n-C12:0) (DAGK120), EC 2.7.1.107
   1,2-Diacyl-sn-glycerol (didodecanoyl, n-C12:0) + ATP -> ADP + H+ + 1,2-didodecanoyl-sn-glycerol 3-phosphate  (cytosol)
   Genes: BD49_RS18925 or WP_000002907.1 or WP_000024297.1 or BD49_RS02685
   MetaNetX MNXR94179

147. diacylglycerol kinase (n-C14:0) (DAGK140), EC 2.7.1.107
   1,2-Diacyl-sn-glycerol (ditetradecanoyl, n-C14:0) + ATP -> ADP + H+ + 1,2-ditetradecanoyl-sn-glycerol 3-phosphate  (cytosol)
   Genes: WP_000002907.1 or BD49_RS18925 or WP_000024297.1 or BD49_RS02685
   MetaNetX MNXR94180

148. diacylglycerol kinase (n-C14:1) (DAGK141), EC 2.7.1.107
   1,2-Diacyl-sn-glycerol (ditetradec-7-enoyl, n-C14:1) + ATP -> ADP + H+ + 1,2-ditetradec-7-enoyl-sn-glycerol 3-phosphate  (cytosol)
   Genes: WP_000002907.1 or BD49_RS18925 or BD49_RS02685 or WP_000024297.1
   MetaNetX MNXR94181

149. diacylglycerol kinase (n-C16:0) (DAGK160), EC 2.7.1.107
   1,2-Diacyl-sn-glycerol (dihexadecanoyl, n-C16:0) + ATP -> ADP + H+ + 1,2-dihexadecanoyl-sn-glycerol 3-phosphate  (cytosol)
   Genes: WP_000002907.1 or BD49_RS18925 or WP_000024297.1 or BD49_RS02685
   MetaNetX MNXR82117

150. diacylglycerol kinase (n-C16:1) (DAGK161), EC 2.7.1.107
   1,2-Diacyl-sn-glycerol (dihexadec-9-enoyl, n-C16:1) + ATP -> ADP + H+ + 1,2-dihexadec-9-enoyl-sn-glycerol 3-phosphate  (cytosol)
   Genes: BD49_RS02685 or WP_000024297.1 or WP_000002907.1 or BD49_RS18925
   MetaNetX MNXR94182

151. diacylglycerol kinase (n-C18:0) (DAGK180), EC 2.7.1.107
   1,2-Diacyl-sn-glycerol (dioctadecanoyl, n-C18:0) + ATP -> ADP + H+ + 1,2-dioctadecanoyl-sn-glycerol 3-phosphate  (cytosol)
   Genes: BD49_RS18925 or WP_000002907.1 or WP_000024297.1 or BD49_RS02685
   MetaNetX MNXR94183

152. diacylglycerol kinase (n-C18:1) (DAGK181), EC 2.7.1.107
   1,2-Diacyl-sn-glycerol (dioctadec-11-enoyl, n-C18:1) + ATP -> ADP + H+ + 1,2-dioctadec-11-enoyl-sn-glycerol 3-phosphate  (cytosol)
   Genes: WP_000024297.1 or BD49_RS02685 or WP_000002907.1 or BD49_RS18925
   MetaNetX MNXR94184

153. Ethanolamine-Phosphate Cytidylyltransferase (EPCTX), EC 2.7.7.14
   (2-Aminoethyl)phosphonate + CTP + H+ -> CMP-2-aminoethylphosphonate + Diphosphate  (cytosol)
   Genes: BD49_RS21670

154. Glycerophosphodiester Phosphodiesterase (Glycerophosphocholine) (GPDDA1), EC 3.1.4.2, 3.1.4.46
   sn-Glycero-3-phosphocholine + H2O -> Choline + Glycerol 3-phosphate + H+  (cytosol)
   Genes: (WP_000779084.1 or BD49_RS05365 or WP_000073575.1) or BD49_RS11120
   Rhea 16064; KEGG R01030; MetaNetX MNXR100410

155. Choline dehydrogenase (NADP) (CHOLDH)
   Choline + NADP+ <-> betaine aldehyde + H+ + NADPH  (cytosol)
   Genes: BD49_RS04490 or BD49_RS16960 or BD49_RS23415 or BD49_RS01585 or BD49_RS22420

156. Phosphatidylcholine:Sterol O-Acyltransferase (HMR_0634), EC 2.3.1.43
   cholesterol + Phosphatidylcholine -> lysophosphatidylcholine + cholesterol ester  (cytosol)
   Genes: BD49_RS20675 or WP_000118816.1
   Rhea 21207; KEGG R02114

157. Lysolecithin 2,3-acylmutase (LPCHOL23AM)
   2-Acyl-Sn-Glycero-3-Phosphocholine <-> lysophosphatidylcholine  (cytosol)
   Genes: BD49_RS06785 or WP_000071140.1

158. anteisoheptadecanoyl-Diacylglycerol kinase (IAHDGK), EC 2.7.1.107
   1,2-Dianteisoheptadecanoyl-sn-glycerol + ATP -> ADP + H+ + 1,2-dianteisoheptadecanoyl-sn-glycerol 3-phosphate (14-methyl-hexadecanoyl, anteiso-C17)  (cytosol)
   Genes: WP_000002907.1 or BD49_RS18925 or WP_000024297.1 or BD49_RS02685
   MetaNetX MNXR28711

159. anteisopentadecanoyl-Diacylglycerol kinase (IAPDGK), EC 2.7.1.107
   1,2-Dianteisopentadecanoyl-sn-glycerol + ATP -> ADP + H+ + 1,2-dianteisopentadecanoyl-sn-glycerol 3-phosphate (12-methyl-tetradecanoyl, anteiso-C15)  (cytosol)
   Genes: BD49_RS18925 or WP_000002907.1 or BD49_RS02685 or WP_000024297.1
   MetaNetX MNXR28714

160. isoheptadecanoyl-Diacylglycerol kinase (IHDGK), EC 2.7.1.107
   1,2-Diisoheptadecanoyl-sn-glycerol + ATP -> ADP + H+ + 1,2-diisoheptadecanoyl-sn-glycerol 3-phosphate (15-methyl-hexadecanoyl, iso-C17)  (cytosol)
   Genes: WP_000002907.1 or BD49_RS18925 or BD49_RS02685 or WP_000024297.1
   MetaNetX MNXR28710

161. isohexadecanoyl-Diacylglycerol kinase (IHXDGK), EC 2.7.1.107
   1,2-Diisohexadecanoyl-sn-glycerol + ATP -> ADP + H+ + 1,2-diisohexadecanoyl-sn-glycerol 3-phosphate (14-methyl-pentadecanoyl, iso-C16)  (cytosol)
   Genes: WP_000002907.1 or BD49_RS18925 or WP_000024297.1 or BD49_RS02685
   MetaNetX MNXR28715

162. isopentadecanoyl-Diacylglycerol kinase (IPDGK), EC 2.7.1.107
   1,2-Diisopentadecanoyl-sn-glycerol + ATP -> ADP + H+ + 1,2-diisopentadecanoyl-sn-glycerol 3-phosphate (13-methyl-tetradecanoyl, iso-C15)  (cytosol)
   Genes: BD49_RS02685 or WP_000024297.1 or WP_000002907.1 or BD49_RS18925
   MetaNetX MNXR28713

163. isotetradecanoyl-Diacylglycerol kinase (ITDGK), EC 2.7.1.107
   1,2-Diisotetradecanoyl-sn-glycerol + ATP -> ADP + H+ + 1,2-diisotetradecanoyl-sn-glycerol 3-phosphate (12-methyl-tridecanoyl, iso-C14)  (cytosol)
   Genes: WP_000002907.1 or BD49_RS18925 or WP_000024297.1 or BD49_RS02685
   MetaNetX MNXR28712

164. Lysophospholipase L1 (2-acylglycerophosphoethanolamine, n-C12:0) (LPLIPAL1E120), EC 3.1.1.5
   1-Acyl-sn-glycero-3-phosphoethanolamine (n-C12:0) + H2O -> laurate + sn-Glycero-3-phosphoethanolamine + H+  (cytosol)
   Genes: WP_000487652.1 or BD49_RS24130
   MetaNetX MNXR94194

165. Glycerophosphodiester phosphodiesterase (Glycerophosphoethanolamine) (GPDDA2), EC 3.1.4.46
   sn-Glycero-3-phosphoethanolamine + H2O -> Ethanolamine + Glycerol 3-phosphate + H+  (cytosol)
   Genes: (BD49_RS05365 or WP_000779084.1 or WP_000073575.1) or BD49_RS11120
   MetaNetX MNXR2803

166. Lysophospholipase L1 (2-acylglycerophosphoethanolamine, n-C14:0) (LPLIPAL1E140), EC 3.1.1.5
   1-Acyl-sn-glycero-3-phosphoethanolamine (n-C14:0) + H2O -> sn-Glycero-3-phosphoethanolamine + H+ + tetradecanoate (n-C14:0)  (cytosol)
   Genes: WP_000487652.1 or BD49_RS24130
   MetaNetX MNXR3277

167. Lysophospholipase L1 (2-acylglycerophosphoethanolamine, n-C14:1) (LPLIPAL1E141), EC 3.1.1.5
   1-Acyl-sn-glycero-3-phosphoethanolamine (n-C14:1) + H2O -> sn-Glycero-3-phosphoethanolamine + H+ + tetradecenoate (n-C14:1)  (cytosol)
   Genes: BD49_RS24130 or WP_000487652.1
   MetaNetX MNXR94195

168. Lysophospholipase L1 (2-acylglycerophosphoethanolamine, n-C16:0) (LPLIPAL1E160), EC 3.1.1.5
   1-Acyl-sn-glycero-3-phosphoethanolamine (n-C16:0) + H2O -> sn-Glycero-3-phosphoethanolamine + H+ + Hexadecanoate (n-C16:0)  (cytosol)
   Genes: BD49_RS24130 or WP_000487652.1
   MetaNetX MNXR3279

169. Lysophospholipase L1 (2-acylglycerophosphoethanolamine, n-C16:1) (LPLIPAL1E161), EC 3.1.1.5
   1-Acyl-sn-glycero-3-phosphoethanolamine (n-C16:1) + H2O -> sn-Glycero-3-phosphoethanolamine + H+ + Hexadecenoate (n-C16:1)  (cytosol)
   Genes: WP_000487652.1 or BD49_RS24130
   MetaNetX MNXR94196

170. Lysophospholipase L1 (2-acylglycerophosphoethanolamine, n-C18:0) (LPLIPAL1E180), EC 3.1.1.5
   1-Acyl-sn-glycero-3-phosphoethanolamine (n-C18:0) + H2O -> sn-Glycero-3-phosphoethanolamine + H+ + octadecanoate (n-C18:0)  (cytosol)
   Genes: WP_000487652.1 or BD49_RS24130
   MetaNetX MNXR80382

171. Lysophospholipase L1 (2-acylglycerophosphoethanolamine, n-C18:1) (LPLIPAL1E181), EC 3.1.1.5
   1-Acyl-sn-glycero-3-phosphoethanolamine (n-C18:1) + H2O -> sn-Glycero-3-phosphoethanolamine + H+ + octadecenoate (n-C18:1)  (cytosol)
   Genes: BD49_RS24130 or WP_000487652.1
   MetaNetX MNXR80383

172. Lysophospholipase L1 (2-acylglycerophosphoglycerol, n-C12:0) (LPLIPAL1G120), EC 3.1.1.5
   1-Acyl-sn-glycero-3-phosphoglycerol (n-C12:0) + H2O -> laurate + Glycerophosphoglycerol + H+  (cytosol)
   Genes: BD49_RS24130 or WP_000487652.1
   MetaNetX MNXR94197

173. Glycerophosphodiester phosphodiesterase (Glycerophosphoglycerol) (GPDDA4), EC 3.1.4.46
   Glycerophosphoglycerol + H2O -> Glycerol 3-phosphate + Glycerol + H+  (cytosol)
   Genes: (WP_000073575.1 or BD49_RS05365 or WP_000779084.1) or BD49_RS11120
   MetaNetX MNXR69183

174. Lysophospholipase L1 (2-acylglycerophosphoglycerol, n-C14:0) (LPLIPAL1G140), EC 3.1.1.5
   1-Acyl-sn-glycero-3-phosphoglycerol (n-C14:0) + H2O -> Glycerophosphoglycerol + H+ + tetradecanoate (n-C14:0)  (cytosol)
   Genes: WP_000487652.1 or BD49_RS24130
   MetaNetX MNXR94198

175. Lysophospholipase L1 (2-acylglycerophosphoglycerol, n-C14:1) (LPLIPAL1G141), EC 3.1.1.5
   1-Acyl-sn-glycero-3-phosphoglycerol (n-C14:1) + H2O -> Glycerophosphoglycerol + H+ + tetradecenoate (n-C14:1)  (cytosol)
   Genes: WP_000487652.1 or BD49_RS24130
   MetaNetX MNXR94199

176. Lysophospholipase L1 (2-acylglycerophosphoglycerol, n-C16:0) (LPLIPAL1G160), EC 3.1.1.5
   1-Acyl-sn-glycero-3-phosphoglycerol (n-C16:0) + H2O -> Glycerophosphoglycerol + H+ + Hexadecanoate (n-C16:0)  (cytosol)
   Genes: WP_000487652.1 or BD49_RS24130
   MetaNetX MNXR94200

177. Lysophospholipase L1 (2-acylglycerophosphoglycerol, n-C16:1) (LPLIPAL1G161), EC 3.1.1.5
   1-Acyl-sn-glycero-3-phosphoglycerol (n-C16:1) + H2O -> Glycerophosphoglycerol + H+ + Hexadecenoate (n-C16:1)  (cytosol)
   Genes: WP_000487652.1 or BD49_RS24130
   MetaNetX MNXR94201

178. Lysophospholipase L1 (2-acylglycerophosphoglycerol, n-C18:0) (LPLIPAL1G180), EC 3.1.1.5
   1-Acyl-sn-glycero-3-phosphoglycerol (n-C18:0) + H2O -> Glycerophosphoglycerol + H+ + octadecanoate (n-C18:0)  (cytosol)
   Genes: WP_000487652.1 or BD49_RS24130
   MetaNetX MNXR94202

179. Lysophospholipase L1 (2-acylglycerophosphoglycerol, n-C18:1) (LPLIPAL1G181), EC 3.1.1.5
   1-Acyl-sn-glycero-3-phosphoglycerol (n-C18:1) + H2O -> Glycerophosphoglycerol + H+ + octadecenoate (n-C18:1)  (cytosol)
   Genes: BD49_RS24130 or WP_000487652.1
   MetaNetX MNXR69346

180. Lysophospholipase L2 (2-acylglycerophosphotidate, n-C12:0) (LPLIPAL2A120), EC 3.1.1.5
   2-dodecanoyl-sn-glycerol 3-phosphate + H2O -> laurate + Glycerol 3-phosphate + 2 H+  (cytosol)
   Genes: BD49_RS24130 or WP_000487652.1
   MetaNetX MNXR69347

181. Lysophospholipase L2 (2-acylglycerophosphotidate, n-C14:0) (LPLIPAL2A140), EC 3.1.1.5
   2-tetradecanoyl-sn-glycerol 3-phosphate + H2O -> Glycerol 3-phosphate + 2 H+ + tetradecanoate (n-C14:0)  (cytosol)
   Genes: BD49_RS24130 or WP_000487652.1
   MetaNetX MNXR69348

182. Lysophospholipase L2 (2-acylglycerophosphotidate, n-C14:1) (LPLIPAL2A141), EC 3.1.1.5
   2-tetradec-7-enoyl-sn-glycerol 3-phosphate + H2O -> Glycerol 3-phosphate + 2 H+ + tetradecenoate (n-C14:1)  (cytosol)
   Genes: BD49_RS24130 or WP_000487652.1
   MetaNetX MNXR69349

183. Lysophospholipase L2 (2-acylglycerophosphotidate, n-C16:0) (LPLIPAL2A160), EC 3.1.1.5
   2-hexadecanoyl-sn-glycerol 3-phosphate + H2O -> Glycerol 3-phosphate + 2 H+ + Hexadecanoate (n-C16:0)  (cytosol)
   Genes: BD49_RS24130 or WP_000487652.1
   MetaNetX MNXR83224

184. Lysophospholipase L2 (2-acylglycerophosphotidate, n-C16:1) (LPLIPAL2A161), EC 3.1.1.5
   2-hexadec-9-enoyl-sn-glycerol 3-phosphate + H2O -> Glycerol 3-phosphate + 2 H+ + Hexadecenoate (n-C16:1)  (cytosol)
   Genes: WP_000487652.1 or BD49_RS24130
   MetaNetX MNXR80385

185. Lysophospholipase L2 (2-acylglycerophosphotidate, n-C18:0) (LPLIPAL2A180), EC 3.1.1.5
   2-octadecanoyl-sn-glycerol 3-phosphate + H2O -> Glycerol 3-phosphate + 2 H+ + octadecanoate (n-C18:0)  (cytosol)
   Genes: BD49_RS24130 or WP_000487652.1
   MetaNetX MNXR83225

186. Lysophospholipase L2 (2-acylglycerophosphotidate, n-C18:1) (LPLIPAL2A181), EC 3.1.1.5
   2-octadec-11-enoyl-sn-glycerol 3-phosphate + H2O -> Glycerol 3-phosphate + 2 H+ + octadecenoate (n-C18:1)  (cytosol)
   Genes: WP_000487652.1 or BD49_RS24130
   MetaNetX MNXR69352

187. Lysophospholipase L2 (2-acylglycerophosphoethanolamine, n-C12:0) (LPLIPAL2E120), EC 3.1.1.5
   2-Acyl-sn-glycero-3-phosphoethanolamine (n-C12:0) + H2O -> laurate + sn-Glycero-3-phosphoethanolamine + H+  (cytosol)
   Genes: WP_000487652.1 or BD49_RS24130
   MetaNetX MNXR94217

188. Lysophospholipase L2 (2-acylglycerophosphoethanolamine, n-C14:0) (LPLIPAL2E140), EC 3.1.1.5
   2-Acyl-sn-glycero-3-phosphoethanolamine (n-C14:0) + H2O -> sn-Glycero-3-phosphoethanolamine + H+ + tetradecanoate (n-C14:0)  (cytosol)
   Genes: WP_000487652.1 or BD49_RS24130
   MetaNetX MNXR3312

189. Lysophospholipase L2 (2-acylglycerophosphoethanolamine, n-C14:1) (LPLIPAL2E141), EC 3.1.1.5
   2-Acyl-sn-glycero-3-phosphoethanolamine (n-C14:1) + H2O -> sn-Glycero-3-phosphoethanolamine + H+ + tetradecenoate (n-C14:1)  (cytosol)
   Genes: WP_000487652.1 or BD49_RS24130
   MetaNetX MNXR94218

190. Lysophospholipase L2 (2-acylglycerophosphoethanolamine, n-C16:0) (LPLIPAL2E160), EC 3.1.1.5
   2-Acyl-sn-glycero-3-phosphoethanolamine (n-C16:0) + H2O -> sn-Glycero-3-phosphoethanolamine + H+ + Hexadecanoate (n-C16:0)  (cytosol)
   Genes: WP_000487652.1 or BD49_RS24130
   MetaNetX MNXR69370

191. Lysophospholipase L2 (2-acylglycerophosphoethanolamine, n-C16:1) (LPLIPAL2E161), EC 3.1.1.5
   2-Acyl-sn-glycero-3-phosphoethanolamine (n-C16:1) + H2O -> sn-Glycero-3-phosphoethanolamine + H+ + Hexadecenoate (n-C16:1)  (cytosol)
   Genes: WP_000487652.1 or BD49_RS24130
   MetaNetX MNXR94219

192. Lysophospholipase L2 (2-acylglycerophosphoethanolamine, n-C18:0) (LPLIPAL2E180), EC 3.1.1.5
   2-Acyl-sn-glycero-3-phosphoethanolamine (n-C18:0) + H2O -> sn-Glycero-3-phosphoethanolamine + H+ + octadecanoate (n-C18:0)  (cytosol)
   Genes: BD49_RS24130 or WP_000487652.1
   MetaNetX MNXR69371

193. Lysophospholipase L2 (2-acylglycerophosphoethanolamine, n-C18:1) (LPLIPAL2E181), EC 3.1.1.5
   2-Acyl-sn-glycero-3-phosphoethanolamine (n-C18:1) + H2O -> sn-Glycero-3-phosphoethanolamine + H+ + octadecenoate (n-C18:1)  (cytosol)
   Genes: BD49_RS24130 or WP_000487652.1
   MetaNetX MNXR94220

194. Lysophospholipase L2 (2-acylglycerophosphoglycerol, n-C12:0) (LPLIPAL2G120), EC 3.1.1.5
   2-Acyl-sn-glycero-3-phosphoglycerol (n-C12:0) + H2O -> laurate + Glycerophosphoglycerol + H+  (cytosol)
   Genes: BD49_RS24130 or WP_000487652.1
   MetaNetX MNXR94221

195. Lysophospholipase L2 (2-acylglycerophosphoglycerol, n-C14:0) (LPLIPAL2G140), EC 3.1.1.5
   2-Acyl-sn-glycero-3-phosphoglycerol (n-C14:0) + H2O -> Glycerophosphoglycerol + H+ + tetradecanoate (n-C14:0)  (cytosol)
   Genes: BD49_RS24130 or WP_000487652.1
   MetaNetX MNXR94222

196. Lysophospholipase L2 (2-acylglycerophosphoglycerol, n-C14:1) (LPLIPAL2G141), EC 3.1.1.5
   2-Acyl-sn-glycero-3-phosphoglycerol (n-C14:1) + H2O -> Glycerophosphoglycerol + H+ + tetradecenoate (n-C14:1)  (cytosol)
   Genes: BD49_RS24130 or WP_000487652.1
   MetaNetX MNXR94223

197. Lysophospholipase L2 (2-acylglycerophosphoglycerol, n-C16:0) (LPLIPAL2G160), EC 3.1.1.5
   2-Acyl-sn-glycero-3-phosphoglycerol (n-C16:0) + H2O -> Glycerophosphoglycerol + H+ + Hexadecanoate (n-C16:0)  (cytosol)
   Genes: WP_000487652.1 or BD49_RS24130
   MetaNetX MNXR94224

198. Lysophospholipase L2 (2-acylglycerophosphoglycerol, n-C16:1) (LPLIPAL2G161), EC 3.1.1.5
   2-Acyl-sn-glycero-3-phosphoglycerol (n-C16:1) + H2O -> Glycerophosphoglycerol + H+ + Hexadecenoate (n-C16:1)  (cytosol)
   Genes: BD49_RS24130 or WP_000487652.1
   MetaNetX MNXR94225

199. Lysophospholipase L2 (2-acylglycerophosphoglycerol, n-C18:0) (LPLIPAL2G180), EC 3.1.1.5
   2-Acyl-sn-glycero-3-phosphoglycerol (n-C18:0) + H2O -> Glycerophosphoglycerol + H+ + octadecanoate (n-C18:0)  (cytosol)
   Genes: WP_000487652.1 or BD49_RS24130
   MetaNetX MNXR94226

200. Lysophospholipase L2 (2-acylglycerophosphoglycerol, n-C18:1) (LPLIPAL2G181), EC 3.1.1.5
   2-Acyl-sn-glycero-3-phosphoglycerol (n-C18:1) + H2O -> Glycerophosphoglycerol + H+ + octadecenoate (n-C18:1)  (cytosol)
   Genes: WP_000487652.1 or BD49_RS24130
   MetaNetX MNXR94227

201. Serine-phosphoethanolamine ethanolaminephosphohydrolase (SERPEAPH)
   H2O + Serine phosphoethanolamine <-> O-phosphonatoethanaminium(1-) + H+ + L-serine  (cytosol)
   Genes: BD49_RS07475

202. Phosphoethanolamine Cytidyltransferase (PETHCT), EC 2.7.7.14
   CTP + O-phosphonatoethanaminium(1-) + H+ -> CDP-ethanolamine(1-) + Diphosphate  (cytosol)
   Genes: BD49_RS21670
   Rhea 24595; KEGG R02038; MetaNetX MNXR102498

203. Alkyl Acylglycerol Phosphoethanolamine Transferase (AGLPET)
   1-alkyl 2-acylglycerol + CDP-ethanolamine(1-) + H+ -> 1-alkyl 2-acylglycerol 3-phosphoethanolamine + CMP + H2O  (cytosol)
   Genes: WP_000964134.1 or BD49_RS00565

204. S-Adenosyl-L-Methionine:Ethanolamine-Phosphate N-Methyltransferase (r0480), EC 2.1.1.103
   S-Adenosyl-L-methionine + O-phosphonatoethanaminium(1-) <-> N-methylethanolaminium phosphate(1-) + S-Adenosyl-L-homocysteine + H+  (cytosol)
   Genes: WP_000139120.1
   KEGG R02037; MetaNetX MNXR105345

205. CTP:N-methylethanolamine-phosphate cytidylyltransferase (MEAPCT)
   N-methylethanolaminium phosphate(1-) + CTP + H+ <-> CDP-N-methylethanolamine + Diphosphate  (cytosol)
   Genes: WP_000246158.1 or BD49_RS08970